Bifidobacterium longum infantis ATCC 15697 (SysBioengLab/iLR578): Inositol phosphate metabolism
Organism: Bifidobacterium longum subsp. infantis
3 reactions and 1 gene.

reaction | equation | compartment | EC | gene rule | PMID
MI1PP: Myo-Inositol 1-Phosphatase | H2O + 1D-myo-inositol 1-phosphate(2-) → myo-inositol + phosphate | cytosol | 3.1.3.25 | Blon_2126 | -
MI3PP: Myo-Inositol 3-Phosphatase | H2O + 1D-myo-inositol 3-phosphate(2-) → myo-inositol + phosphate | cytosol | 3.1.3.25 | Blon_2126 | -
MI4PP: Myo-Inositol 4-Phosphatase | H2O + 1D-myo-inositol 4-phosphate(2-) → myo-inositol + phosphate | cytosol | 3.1.3.25 | Blon_2126 | -